A KEGG organism pathway
Organism: Streptococcus pyogenes MGAS10750 (serotype M4) (Prokaryotes > Bacteria > Bacilli > Streptococcus)
Genes are placed on KEGG's reference pathway by orthology. The organism may not use every step.

[Reaction sequence 1]
(1) L-Serine => O-Acetyl-L-serine. L-Serine + Acetyl-CoA <=> O-Acetyl-L-serine + CoA (R00586, EC 2.3.1.30). Catalysed by serine O-acetyltransferase: cysE (MGAS10750_Spy1752).
(2) O-Acetyl-L-serine + Hydrogen sulfide => L-Cysteine. O-Acetyl-L-serine + Hydrogen sulfide <=> L-Cysteine + Acetate (R00897, EC 2.5.1.47). Catalysed by cysteine synthase: cysM (MGAS10750_Spy1438).

[Further reactions]
3'-Phosphoadenylyl sulfate => Adenylyl sulfate. 3'-Phosphoadenylyl sulfate + H2O <=> Adenylyl sulfate + Orthophosphate (R00508, EC 3.1.3.7). Catalysed by bifunctional oligoribonuclease and PAP phosphatase NrnA: MGAS10750_Spy0630.

This pathway is Sulfur metabolism - Streptococcus pyogenes MGAS10750 (serotype M4).
KEGG pathway spi00920
Class: Metabolism > Energy metabolism

[Modules complete in this genome]
Cysteine biosynthesis, serine => cysteine (M00021)
